Alanine and aspartate metabolism in Staphylococcus aureus M0494
Subsystem of AGORA2 Staphylococcus aureus M0494, a genome-scale metabolic model of Staphylococcus aureus M0494, version 2.01. It holds 8 reactions and 8 genes.

- L-alanine + H2O + NAD+ => H+ + NADH + Ammonium + Pyruvate in the cytosol. L-alanine dehydrogenase (EC 1.4.1.1), encoded by 1157035.3.828.peg or 1157035.3.1153.peg.
- L-alanine <=> D-alanine in the cytosol. Alanine Racemase (EC 5.1.1.1), encoded by 1157035.3.1496.peg.
- 2 D-alanine + ATP => ADP + D-Alanyl-D-alanine + H+ + phosphate in the cytosol. D-alanine--D-alanine ligase (EC 6.3.2.4), no gene assigned.
- N(omega)-(L-Arginino)succinate <=> L-arginine + Fumarate in the cytosol. Argininosuccinate Lyase (EC 4.3.2.1), encoded by 1157035.3.1350_25.peg or 1157035.3.349_26.peg.
- L-aspartate + ATP + L-citrulline => AMP + N(omega)-(L-Arginino)succinate + H+ + Diphosphate in the cytosol. Argininosuccinate Synthase (EC 6.3.4.5), encoded by 1157035.3.350_23.peg.
- L-aspartate + ATP + L-glutamine + H2O => AMP + L-asparagine + L-glutamate + H+ + Diphosphate in the cytosol. Asparagine Synthase (Glutamine-Hydrolysing) (EC 6.3.5.4), no gene assigned.
- L-asparagine + H2O => L-aspartate + Ammonium in the cytosol. L-Asparagine Amidohydrolase / Cyanoamino Acid Metabolism / Nitrogen Metabolism Ec:3.5.1.1 Ec:3.5.1.38, encoded by 1157035.3.866_15.peg.
- 2-Oxoglutarate + L-aspartate <=> L-glutamate + Oxaloacetate in the cytosol. Aspartate Transaminase (EC 2.6.1.1), encoded by 1157035.3.1379.peg.

Genes: 1157035.3.828.peg, 1157035.3.1153.peg, 1157035.3.1496.peg, 1157035.3.1350_25.peg, 1157035.3.349_26.peg, 1157035.3.350_23.peg, 1157035.3.1379.peg, 1157035.3.866_15.peg